One subsystem of AGORA 1.03 Serratia marcescens Db11, a genome-scale metabolic model of Serratia marcescens Db11: 37 reactions and 54 genes.

1. 6-phospho-beta-glucosidase, EC 3.2.1.86
   Water + Salicin 6-phosphate -> 2-(Hydroxymethyl)phenol + D-Glucose 6-phosphate  (cytosol)
   Genes: g.245248.CDS.3376 or g.245248.CDS.1949 or g.245248.CDS.4419

2. alpha-D-Glucose 6-phosphate ketol-isomerase, EC 5.1.3.15, 5.3.1.9
   D-Glucose 6-phosphate <-> beta-D-glucose 6-phosphate  (cytosol)
   Genes: g.245248.CDS.3226

3. beta-D-Glucose 6-phosphate ketol-isomerase, EC 5.3.1.9
   beta-D-glucose 6-phosphate <-> D-Fructose 6-phosphate  (cytosol)
   Genes: g.245248.CDS.3226

4. Phosphofructokinase, EC 2.7.1.11
   ATP + D-Fructose 6-phosphate -> ADP + D-Fructose 1,6-bisphosphate + proton  (cytosol)
   Genes: 615.1.peg.3535

5. Fructose-Bisphosphate Aldolase, EC 4.1.2.13
   D-Fructose 1,6-bisphosphate <-> Dihydroxyacetone phosphate + Glyceraldehyde 3-phosphate  (cytosol)
   Genes: 615.1.peg.2833

6. Triose-Phosphate Isomerase, EC 5.3.1.1
   Dihydroxyacetone phosphate <-> Glyceraldehyde 3-phosphate  (cytosol)
   Genes: 615.1.peg.3532

7. Glyceraldehyde-3-Phosphate Dehydrogenase, EC 1.2.1.12, 1.2.1.59
   Glyceraldehyde 3-phosphate + Nicotinamide adenine dinucleotide + hydrogenphosphate <-> 3-Phospho-D-glyceroyl phosphate + proton + Nicotinamide adenine dinucleotide - reduced  (cytosol)
   Genes: 615.1.peg.1438 or 615.1.peg.978

8. Acylphosphatase, EC 3.6.1.7
   3-Phospho-D-glyceroyl phosphate + Water -> 3-Phospho-D-glycerate + proton + hydrogenphosphate  (cytosol)
   Genes: g.245248.CDS.1816

9. Phosphoglycerate Kinase, EC 2.7.2.3
   3-Phospho-D-glycerate + ATP <-> 3-Phospho-D-glyceroyl phosphate + ADP  (cytosol)
   Genes: 615.1.peg.2370

10. Diphosphoglyceromutase, EC 5.4.2.4
   3-Phospho-D-glyceroyl phosphate <-> 2,3-bisphosphonato-D-glycerate(5-) + proton  (cytosol)
   Genes: g.245248.CDS.488 or g.245248.CDS.626

11. D-Glyceraldehyde-3-phosphate:NADP+ oxidoreductase(phosphorylating)
   Glyceraldehyde 3-phosphate + Nicotinamide adenine dinucleotide phosphate + hydrogenphosphate <-> 3-Phospho-D-glyceroyl phosphate + proton + Nicotinamide adenine dinucleotide phosphate - reduced  (cytosol)
   Genes: g.245248.CDS.2552

12. Phosphoglycerate Mutase, EC 5.4.2.1, 5.4.2.11, 5.4.2.12
   D-Glycerate 2-phosphate <-> 3-Phospho-D-glycerate  (cytosol)
   Genes: 615.1.peg.3551 or 615.1.peg.4140 or 615.1.peg.5228

13. Fructose-Bisphosphatase, EC 3.1.3.11
   D-Fructose 1,6-bisphosphate + Water -> D-Fructose 6-phosphate + hydrogenphosphate  (cytosol)
   Genes: 615.1.peg.3526 or 615.1.peg.4434

14. Glucose-6-Phosphate Isomerase, EC 5.3.1.9
   D-Glucose 6-phosphate <-> D-Fructose 6-phosphate  (cytosol)
   Genes: 615.1.peg.1917

15. Phosphoglucomutase, EC 5.4.2.2, 5.4.2.5, 5.4.2.8
   D-Glucose 1-phosphate <-> D-Glucose 6-phosphate  (cytosol)
   Genes: g.245248.CDS.739

16. Salicin 6 phosphate glucohydrolase
   Water + Salicin 6-phosphate -> 2-(Hydroxymethyl)phenol + beta-D-glucose 6-phosphate  (cytosol)
   Genes: g.245248.CDS.4278 or (g.245248.CDS.4419 or g.245248.CDS.1949 or g.245248.CDS.3376) or (g.245248.CDS.3376 or g.245248.CDS.4419 or g.245248.CDS.1949)

17. Arbutin 6-phosphate glucohydrolase, EC 3.2.1.86
   Arbutin 6-phosphate + Water -> D-Glucose 6-phosphate + Hydroquinone  (cytosol)
   Genes: g.245248.CDS.1949 or g.245248.CDS.4419 or g.245248.CDS.3376

18. Arbutin 6-phosphate glucohydrolase
   Arbutin 6-phosphate + Water -> beta-D-glucose 6-phosphate + Hydroquinone  (cytosol)
   Genes: g.245248.CDS.4278 or (g.245248.CDS.3376 or g.245248.CDS.4419 or g.245248.CDS.1949) or (g.245248.CDS.3376 or g.245248.CDS.1949 or g.245248.CDS.4419)

19. alcohol dehydrogenase (ethanol), EC 1.1.1.1, 1.1.1.71
   ethanol + Nicotinamide adenine dinucleotide <-> acetaldehyde + proton + Nicotinamide adenine dinucleotide - reduced  (cytosol)
   Genes: (g.245248.CDS.1851 or g.245248.CDS.4522 or g.245248.CDS.3775 or g.245248.CDS.1276 or g.245248.CDS.3119 or g.245248.CDS.1364 or g.245248.CDS.3904) or (g.245248.CDS.3119 or g.245248.CDS.3904 or g.245248.CDS.1364 or g.245248.CDS.1276 or g.245248.CDS.3775 or g.245248.CDS.1851 or g.245248.CDS.4522)

20. Aldehyde Dehydrogenase (Acetaldehyde, NAD), EC 1.2.1.3, 1.2.1.5
   acetaldehyde + Water + Nicotinamide adenine dinucleotide -> acetate + 2 proton + Nicotinamide adenine dinucleotide - reduced  (cytosol)
   Genes: g.245248.CDS.3057 or g.245248.CDS.2169 or g.245248.CDS.1250 or g.245248.CDS.1811

21. Acetyl Coenzyme A Synthetase, EC 6.2.1.1
   acetate + ATP + Coenzyme A -> Acetyl-CoA + AMP + Diphosphate  (cytosol)
   Genes: 615.1.peg.5196

22. pyruvate dehydrogenase (dihydrolipoamide) reversible, EC 2.3.1.12, 2.3.1.168
   S-Acetyldihydrolipoamide + Coenzyme A <-> Acetyl-CoA + dihydrolipoamide  (cytosol)
   Genes: g.245248.CDS.3055

23. pyruvate dehydrogenase (dihydrolipoamide dehydrogenase)
   dihydrolipoamide + Nicotinamide adenine dinucleotide -> proton + lipoamide + Nicotinamide adenine dinucleotide - reduced  (cytosol)
   Genes: (g.245248.CDS.3068 or g.245248.CDS.3792) or g.245248.CDS.3792

24. pyruvate dehydrogenase (lipoamide), EC 1.2.4.1
   proton + lipoamide + pyruvate -> S-Acetyldihydrolipoamide + carbon dioxide  (cytosol)

25. Thiamin diphosphate carboxylase
   acetaldehyde + Thiamine diphosphate <-> Hydroxy ethyl Thiamin diphosphate  (cytosol)
   Genes: (g.245248.CDS.603 or g.245248.CDS.2603) or (g.245248.CDS.2603 or g.245248.CDS.603)

26. 6-phospho-beta-glucosidase
   6-Phospho-beta-D-glucosyl-(1,4)-D-glucose + Water -> D-Glucose 6-phosphate + D-glucose  (cytosol)
   Genes: (g.245248.CDS.1949 or g.245248.CDS.4419 or g.245248.CDS.3376) or (g.245248.CDS.1949 or g.245248.CDS.4419 or g.245248.CDS.3376)

27. aldose 1-epimerase (glucose), reversible
   beta D-glucose <-> D-glucose  (cytosol)
   Genes: g.245248.CDS.125

28. Hexokinase (D-Glucose:ATP), EC 2.7.1.1, 2.7.1.2
   ATP + D-glucose -> ADP + D-Glucose 6-phosphate + proton  (cytosol)
   Genes: 615.1.peg.3029

29. Enolase, EC 4.2.1.11
   D-Glycerate 2-phosphate <-> Water + Phosphoenolpyruvate  (cytosol)
   Genes: 615.1.peg.4007 or 615.1.peg.623

30. Pyruvate Kinase, EC 2.7.1.40
   ADP + proton + Phosphoenolpyruvate -> ATP + pyruvate  (cytosol)
   Genes: g.245248.CDS.2235 or g.245248.CDS.1110

31. L-Lactate Dehydrogenase, EC 1.1.1.27
   (S)-lactate + Nicotinamide adenine dinucleotide <-> proton + Nicotinamide adenine dinucleotide - reduced + pyruvate  (cytosol)
   Genes: g.245248.CDS.3620 or g.245248.CDS.3620

32. phosphoenolpyruvate synthase, EC 2.7.9.2
   ATP + Water + pyruvate -> AMP + 2 proton + Phosphoenolpyruvate + hydrogenphosphate  (cytosol)
   Genes: g.245248.CDS.1045

33. fructose-1-phosphate kinase, EC 2.7.1.56
   ATP + D-Fructose 1-phosphate -> ADP + D-Fructose 1,6-bisphosphate + proton  (cytosol)
   Genes: 615.1.peg.3314

34. glucose-1-phosphate adenylyltransferase, EC 2.7.7.27
   ATP + D-Glucose 1-phosphate + proton -> ADP alpha-D-glucoside(2-) + Diphosphate  (cytosol)
   Genes: unknown gene and g.245248.CDS.3962

35. ATPD-glucose 6-phosphotransferase
   ATP + beta D-glucose -> ADP + beta-D-glucose 6-phosphate + proton  (cytosol)
   Genes: g.245248.CDS.2719

36. Phosphoenolpyruvate Carboxykinase (GTP)
   GTP + Oxaloacetate -> carbon dioxide + GDP + Phosphoenolpyruvate  (cytosol)
   Genes: g.245248.CDS.4525

37. Phosphofructokinase, EC 2.7.1.11, 2.7.1.144, 2.7.1.56
   ATP + D-Tagatose 6-phosphate -> ADP + proton + D-Tagatose 1,6-biphosphate  (cytosol)
   Genes: (g.245248.CDS.2155 and unknown gene) or g.245248.CDS.4431 or g.245248.CDS.524

Subsystem: Glycolysis/gluconeogenesis